GFM_TBepimetabat2973_SEED_model (celawson87/reverseEcology): Fatty Acid Degradation
Organism: an organism or community that the file does not name
3 reactions and 6 genes.
The model file names no subsystems; reactions are grouped by the subsystem or pathway that their identifiers have in BiGG, VMH, KEGG or MetaCyc, so a group may be only a fragment of its pathway.

reaction | equation | compartment | EC | gene rule | PMID
rxn01451_c0: (S)-3-Hydroxybutanoyl-CoA:NAD+ oxidoreductase | (S)-3-Hydroxybutyryl-CoA + NAD ⇌ H+ + NADH + Acetoacetyl-CoA | cytosol_0 | 1.1.1.35 | unknown gene and kb|g.236053.CDS.302 | -
rxn00178_c0: Acetyl-CoA:acetyl-CoA C-acetyltransferase | 2 Acetyl-CoA ⇌ CoA + Acetoacetyl-CoA | cytosol_0 | 2.3.1.16 | (kb|g.236053.CDS.317 or kb|g.236053.CDS.1023 or kb|g.236053.CDS.794) or (kb|g.236053.CDS.317 or kb|g.236053.CDS.1023 or kb|g.236053.CDS.794) | -
rxn02167_c0: (S)-3-Hydroxybutanoyl-CoA hydro-lyase | (S)-3-Hydroxybutyryl-CoA ⇌ Crotonyl-CoA + H2O | cytosol_0 | 4.2.1.17 | kb|g.236053.CDS.298 or kb|g.236053.CDS.14 | -